Cardiolipin Biosynthesis CL(10:0/i-12:0/i-18:0/i-19:0) (SMP0180581)

Organism: Homo sapiens
Category: Metabolic

Description:
Cardiolipin (CL) is an important component of the inner mitochondrial membrane where it constitutes about 20% of the total lipid composition. It is essential for the optimal function of numerous enzymes that are involved in mitochondrial energy metabolism (Wikipedia). Cardiolipin biosynthesis occurs mainly in the mitochondria, but there also exists an alternative synthesis route for CDP-diacylglycerol that takes place in the endoplasmic reticulum. This second route may supplement this pathway. All membrane-localized enzymes are coloured dark green in the image. First, dihydroxyacetone phosphate (or glycerone phosphate) from glycolysis is used by the cytosolic enzyme glycerol-3-phosphate dehydrogenase [NAD(+)] to synthesize sn-glycerol 3-phosphate. Second, the mitochondrial outer membrane enzyme glycerol-3-phosphate acyltransferase esterifies an acyl-group to the sn-1 position of sn-glycerol 3-phosphate to form 1-acyl-sn-glycerol 3-phosphate (lysophosphatidic acid or LPA). Third, the enzyme 1-acyl-sn-glycerol-3-phosphate acyltransferase converts LPA into phosphatidic acid (PA or 1,2-diacyl-sn-glycerol 3-phosphate) by esterifying an acyl-group to the sn-2 position of the glycerol backbone. PA is then transferred to the inner mitochondrial membrane to continue cardiolipin synthesis. Fourth, magnesium-dependent phosphatidate cytidylyltransferase catalyzes the conversion of PA into CDP-diacylglycerol. Fifth, CDP-diacylglycerol--glycerol-3-phosphate 3-phosphatidyltransferase synthesizes phosphatidylglycerophosphate (PGP). Sixth, phosphatidylglycerophosphatase and protein-tyrosine phosphatase dephosphorylates PGP to form phosphatidylglycerol (PG). Last, cardiolipin synthase catalyzes the synthesis of cardiolipin by transferring a phosphatidyl group from a second CDP-diacylglycerol to PG. It requires a divalent metal cation cofactor.

Reactions among these elements:
1. Dihydroxyacetone phosphate + NADH => Glycerol 3-phosphate + NAD; catalyst: Glycerol-3-phosphate dehydrogenase [NAD(+)], cytoplasmic (GPD1)
2. Decanoyl-CoA + Glycerol 3-phosphate => Coenzyme A + LysoPA(10:0/0:0); catalyst: Glycerol-3-phosphate acyltransferase (GPAM), glycerol-3-phosphate acyltransferase
3. LysoPA(10:0/0:0) + Isododecanoyl-CoA => Coenzyme A + PA(10:0/i-12:0); catalyst: 1-Acyl-sn-glycerol-3-phosphate acyltransferase epsilon

Proteins:
Glycerol-3-phosphate dehydrogenase [NAD(+)], cytoplasmic (GPD1, P21695); 1-Acyl-sn-glycerol-3-phosphate acyltransferase epsilon (AGPAT5, Q9NUQ2); Phosphatidate cytidylyltransferase 2 (CDS2, O95674); CDP-diacylglycerol--glycerol-3-phosphate 3-phosphatidyltransferase, mitochondrial (PGS1, Q32NB8); Phosphatidylglycerophosphatase and protein-tyrosine phosphatase 1 (PTPMT1, Q8WUK0); Cardiolipin synthase (CRLS1, Q9UJA2); Glycerol-3-phosphate acyltransferase

Genes in the diagram:
GPAM

Metabolites:
CDP-DG(i-18:0/i-19:0); Coenzyme A; Cytidine monophosphate; Cytidine triphosphate; Decanoyl-CoA; Dihydroxyacetone phosphate; Glycerol 3-phosphate; Hydrogen Ion; Isododecanoyl-CoA; LysoPA(10:0/0:0); NAD; NADH; PA(10:0/i-12:0); PG(16:0/16:0); Phosphate; Pyrophosphate; Water

References:
PMID 16678169, PMID 21173190, PMID 22409430, PMID 18238778, PMID 24549054, PMID 7772607, PMID 14702039, PMID 17974005